One subsystem of AGORA2 Escherichia coli KTE95, a genome-scale metabolic model of Escherichia coli KTE95, version 2.01: 4 reactions and 7 genes.

1. Diphosphomevalonate Decarboxylase, Cytosol
   (R)-5-Diphosphomevalonate + ATP => ADP + CO2 + Isopentenyl diphosphate + phosphate  (cytosol)
   Genes: WP_000137657.1
   MetaNetX MNXR68753

2. Isopentenyl-Diphosphate D-Isomerase, EC 5.3.3.2
   Isopentenyl diphosphate <=> Dimethylallyl diphosphate  (cytosol)
   Genes: WP_001544904.1 or WGY_RS07940
   Rhea 23287; KEGG R01123; MetaNetX MNXR100796

3. (2E,6E)-farnesyl-diphosphate diphosphate-lyase(alpha-farnesene-forming)
   Farnesyl diphosphate <=> alpha-Farnesene + Diphosphate  (cytosol)
   Genes: WP_001297933.1 or WGY_RS10950

4. Mevalonate Kinase (ATP) Cytosol
   ATP + (R)-mevalonate => (R)-5-phosphonatomevalonate(3-) + ADP + H+  (cytosol)
   Genes: WGY_RS10775 or WP_001219315.1
   MetaNetX MNXR3507

Subsystem: Squalene and cholesterol synthesis